Organism: Bos taurus
Category: Metabolic

Reactions and transport
1. NADH + Dihydroxyacetone phosphate + Hydrogen Ion => NAD + Glycerol 3-phosphate; catalysed by Glycerol-3-phosphate dehydrogenase [NAD(+)], cytoplasmic (GPD1)
2. Heneicosanoyl-CoA + Glycerol 3-phosphate => Coenzyme A + LPA(21:0/0:0); catalysed by Dihydroxyacetone phosphate acyltransferase (GNPAT)
3. Transport: LPA(21:0/0:0) [Mitochondrial Outer Membrane] => LPA(21:0/0:0) [Endoplasmic Reticulum Membrane]
4. Stearoyl-CoA + LPA(21:0/0:0) => Coenzyme A + PA(21:0/18:0); catalysed by 1-acyl-sn-glycerol-3-phosphate acyltransferase alpha (AGPAT1)
5. Water + PA(21:0/18:0) => DG(21:0/18:0/0:0) + Phosphate; catalysed by Lipin 1 (LPIN1)
6. Isohexadecanoyl-CoA + DG(21:0/18:0/0:0) => Coenzyme A + TG(21:0/18:0/i-16:0); catalysed by Diacylglycerol O-acyltransferase 1 (DGAT1)

Linked pathways
Glycolysis via Dihydroxyacetone phosphate

Proteins
Glycerol-3-phosphate dehydrogenase [NAD(+)], cytoplasmic (GPD1, Q5EA88); Dihydroxyacetone phosphate acyltransferase (GNPAT, A4IF87); Lipin 1 (LPIN1, E1BPE8); Diacylglycerol O-acyltransferase 1 (DGAT1, Q8MK44); 1-acyl-sn-glycerol-3-phosphate acyltransferase alpha (AGPAT1, Q95JH2)

Metabolites
Coenzyme A; DG(21:0/18:0/0:0); Dihydroxyacetone phosphate; Glycerol 3-phosphate; Heneicosanoyl-CoA; Hydrogen Ion; Isohexadecanoyl-CoA; LPA(21:0/0:0); NAD; NADH; PA(21:0/18:0); Phosphate; Stearoyl-CoA; TG(21:0/18:0/i-16:0); Water

Summary
A triglyceride (TG, triacylglycerol, TAG, or triacylglyceride) is an ester derived from glycerol and three fatty acids. Triglycerides are the main constituents of body fat in humans and other animals, as well as vegetable fat. They are also present in the blood to enable the bidirectional transference of adipose fat and blood glucose from the liver, and are a major component of human skin oils (Wikipedia). De novo biosynthesis of triglycerides is also known as the phosphatidic acid pathway, and it is mainly associated with the liver and adipose tissue. All membrane-localized enzymes are coloured dark green in the image. First, dihydroxyacetone phosphate (or glycerone phosphate) from glycolysis is used by the cytosolic enzyme glycerol-3-phosphate dehydrogenase [NAD(+)] to synthesize sn-glycerol 3-phosphate. Second, the mitochondrial outer membrane enzyme glycerol-3-phosphate acyltransferase esterifies an acyl-group to the sn-1 position of sn-glycerol 3-phosphate to form 1-acyl-sn-glycerol 3-phosphate (lysophosphatidic acid or LPA). The next three steps are localized to the endoplasmic reticulum membrane. The enzyme 1-acyl-sn-glycerol-3-phosphate acyltransferase converts LPA into phosphatidic acid (1,2-diacyl-sn-glycerol 3-phosphate) by esterifying an acyl-group to the sn-2 position of the glycerol backbone. Next, magnesium-dependent phosphatidate phosphatase catalyzes the conversion of phosphatidic acid into diacylglycerol. Last, the enzyme diacylglycerol O-acyltransferase synthesizes triacylglycerol from diacylglycerol and a fatty acyl-CoA.

Pathway: De Novo Triacylglycerol Biosynthesis TG(21:0/18:0/i-16:0) (SMP0109548, PW110591)